2,5-xylenol and 3,5-xylenol degradation in an organism or community that the file does not name
Subsystem of filtered-Reactions.tbl (DriesClose/Validation-PaRMMoSaHN), a genome-scale metabolic model of an organism or community that the file does not name. It holds 8 reactions and 1 gene.

- H2O + NADP + p-Hydroxybenzaldehyde ⇌ 2 H+ + NADPH + 4-Hydroxybenzoate in the cytosol. 4-Hydroxybenzaldehyde:NADP+ oxidoreductase (EC 1.2.1.7), encoded by HFBJIN_10130.
- H2O + NADP + Benzaldehyde ⇌ 2 H+ + NADPH + Benzoate in the cytosol. benzaldehyde:NADP+ oxidoreductase (EC 1.2.1.7), encoded by HFBJIN_10130.
- H2O + NADP + p-Tolualdehyde ⇌ 2 H+ + NADPH + Toluate in the cytosol. p-Methylbenzaldehyde:NADP+ oxidoreductase (EC 1.2.1.7), encoded by HFBJIN_10130.
- H2O + NAD + p-Tolualdehyde ⇌ 2 H+ + NADH + Toluate in the cytosol. Benzaldehyde dehydrogenase (EC 1.2.1.7), encoded by HFBJIN_10130.
- H2O + NADP + o-Tolualdehyde ⇌ 2 H+ + NADPH + o-Toluate in the cytosol. rxn03934 (EC 1.2.1.7), encoded by HFBJIN_10130.
- H2O + NADP + m-Tolualdehyde ⇌ 2 H+ + NADPH + m-toluate in the cytosol. rxn03935 (EC 1.2.1.7), encoded by HFBJIN_10130.
- H2O + NAD + m-Tolualdehyde ⇌ 2 H+ + NADH + m-toluate in the cytosol. Benzaldehyde dehydrogenase (EC 1.2.1.7), encoded by HFBJIN_10130.
- H2O + NADP + 3-Hydroxybenzaldehyde ⇌ 2 H+ + NADPH + 3-Hydroxybenzoate in the cytosol. 3-hydroxybenzaldehyde:NADP+ oxidoreductase (EC 1.2.1.7), encoded by HFBJIN_10130.